CD196HemeSink (qBioTurin/EpiCell_CDifficile): Ubiquinone and other terpenoid-quinone biosynthesis
Organism: Clostridioides difficile CD196
13 reactions.

- chorismate -> pyruvate + 4-hydroxybenzoate in the cytosol. Chorismate pyruvate lyase (EC 4.1.3.40), no gene assigned.
- 4-hydroxybenzoate + all-trans-Octaprenyl diphosphate -> Diphosphate + 3-Octaprenyl-4-hydroxybenzoate in the cytosol. Hydroxybenzoate octaprenyltransferase (EC 2.5.1.39), no gene assigned.
- H+ + 3-Octaprenyl-4-hydroxybenzoate -> CO2 + 2-Octaprenylphenol in the cytosol. Octaprenyl-hydroxybenzoate decarboxylase (EC 4.1.1.98), no gene assigned.
- NAD+ + 3 H2O + 2 ATP + 2-Octaprenylphenol -> 3 H+ + NADH + 2 phosphate + 2 ADP + 2-Octaprenyl-6-hydroxyphenol in the cytosol. 2-Octaprenylphenol hydroxylase (anaerobic), no gene assigned.
- S-Adenosyl-L-methionine + 2-Octaprenyl-6-hydroxyphenol -> H+ + S-Adenosyl-L-homocysteine + 2-Octaprenyl-6-methoxyphenol in the cytosol. 2-octaprenyl-6-hydroxyphenol methylase (EC 2.1.1.222), no gene assigned.
- NAD+ + 3 H2O + 2 ATP + 2-Octaprenyl-6-methoxyphenol -> 3 H+ + NADH + 2 phosphate + 2 ADP + 2-Octaprenyl-6-methoxy-1,4-benzoquinol in the cytosol. 2-octaprenyl-6-methoxyphenol hydroxylase (anaerobic), no gene assigned.
- S-Adenosyl-L-methionine + 2-Octaprenyl-6-methoxy-1,4-benzoquinol -> H+ + S-Adenosyl-L-homocysteine + 2-Octaprenyl-3-methyl-6-methoxy- 1,4-benzoquinol in the cytosol. 2-Octaprenyl-6-methoxy-benzoquinol methylase (EC 2.1.1.201), no gene assigned.
- NAD+ + 3 H2O + 2 ATP + 2-Octaprenyl-3-methyl-6-methoxy- 1,4-benzoquinol -> 3 H+ + NADH + 2 phosphate + 2 ADP + 2-Octaprenyl-3-methyl-5-hydroxy-6-methoxy-1,4-benzoquinol in the cytosol. 2-Octaprenyl-3-methyl-6-methoxy-1,4-benzoquinol hydroxylase (anaerobic), no gene assigned.
- S-Adenosyl-L-methionine + 2-Octaprenyl-3-methyl-5-hydroxy-6-methoxy-1,4-benzoquinol -> H+ + S-Adenosyl-L-homocysteine + Ubiquinol-8 in the cytosol. 3-Dimethylubiquinonol 3-methyltransferase (EC 2.1.1.64), no gene assigned.
- H+ + S-Adenosyl-L-homocysteine + Menaquinone 7 -> S-Adenosyl-L-methionine + 2-Demethylmenaquinone 7 in the cytosol. S-adenosylmethione:2-demthylmenaquinone methyltransferase (menaquinone 7), reversed, no gene assigned.
- NADH + CO2 + Diphosphate + 2-Demethylmenaquinone 7 -> NAD+ + 1,4-Dihydroxy-2-naphthoate + all-trans-Heptaprenyl diphosphate in the cytosol. 1,4-dihydroxy-2-naphthoate polyprenyltransferase, no gene assigned.
- H+ + 1,4-Dihydroxy-2-naphthoate + all-trans-Octaprenyl diphosphate -> CO2 + Diphosphate + 2-Demethylmenaquinol 8 in the cytosol. 1,4-dihydroxy-2-naphthoate octaprenyltransferase (EC 2.5.1.74), no gene assigned.
- S-Adenosyl-L-methionine + 2-Demethylmenaquinone 8 <-> H+ + S-Adenosyl-L-homocysteine + Menaquinone 8 in the cytosol. S-adenosylmethione:2-demthylmenaquinone methyltransferase (menaquinone 8), no gene assigned.